28449.59 (emmamglass/PATHGENN): Exchange and demand reactions
Organism: Neisseria subflava
49 reactions.

Boundary reactions, extracellular, both ways: Mn2+; Thiamin; L-Tryptophan; L-Methionine; PAN; Choline; Phosphate; Ca2+; Riboflavin; Tetrathionate; Fe2+; BIOT; Citrulline; L-Leucine; K+; Na+; Co2+; L-Asparagine; Deoxyguanosine; L-Tyrosine; Cl-; Oxaloacetate; Mg; L-Valine; L-Histidine; Citrate; Inosine; L-Phenylalanine; Nicotinamide; Pyridoxol; Deoxycytidine; H+; H2O; methymenaquinol 7; Sulfite; L-Alanine; L-Arginine; L-Aspartate; L-Cysteine; L-Glutamine; L-Glutamate; Glycine; L-Isoleucine; L-Lysine; L-Proline; L-Serine; L-Threonine; D-Glucose.
Boundary reactions, cytosol, leaves the system: Biomass.